L-arginine degradation IV (arginine decarboxylase/agmatine deiminase pathway) in an organism or community that the file does not name
Subsystem of BT (cumbof/muODE), a genome-scale metabolic model of an organism or community that the file does not name. It holds 3 reactions and 3 genes.

1. L-arginine carboxy-lyase (agmatine-forming), EC 4.1.1.19
   H+ + L-Arginine -> CO2 + Agmatine  (cytosol)
   Genes: CP092641_1_1277

2. Agmatine iminohydrolase, EC 3.5.3.12
   H2O + Agmatine -> NH3 + N-Carbamoylputrescine  (cytosol)
   Genes: CP092641_1_3593

3. N-Carbamoylputrescine amidohydrolase, EC 3.5.1.53
   2 H+ + H2O + N-Carbamoylputrescine -> CO2 + NH3 + Putrescine  (cytosol)
   Genes: CP092641_1_3592